# Biosynthesis of cofactors - Microbulbifer bruguierae (part 1 of 2)
KEGG pathway mbrg01240
Organism: Microbulbifer bruguierae (Prokaryotes > Bacteria > other Gammaproteobacteria > Microbulbifer)
The steps and any description are KEGG's general ones. This genome's genes are matched to them by orthology.
Class: Pathway map

[Heme biosynthesis, plants and bacteria, glutamate => heme (module M00121, complete in this genome)]
(1) L-Glutamate => L-Glutamyl-tRNA(Glu). tRNA(Glu) + L-Glutamate + ATP <=> L-Glutamyl-tRNA(Glu) + Diphosphate + AMP (R05578, EC 6.1.1.17). Catalysed by glutamyl-tRNA synthetase: gltX (PVT68_16655).
(2) L-Glutamyl-tRNA(Glu) => (S)-4-Amino-5-oxopentanoate. L-Glutamyl-tRNA(Glu) + NADPH + H+ <=> (S)-4-Amino-5-oxopentanoate + tRNA(Glu) + NADP+ (R04109, EC 1.2.1.70). Catalysed by glutamyl-tRNA reductase: hemA (PVT68_17000).
(3) (S)-4-Amino-5-oxopentanoate => 5-Aminolevulinate. 5-Aminolevulinate <=> (S)-4-Amino-5-oxopentanoate (R02272, EC 5.4.3.8). Catalysed by glutamate-1-semialdehyde 2,1-aminomutase: hemL (PVT68_09385).
(4) 5-Aminolevulinate => Porphobilinogen. 2 5-Aminolevulinate <=> Porphobilinogen + 2 H2O (R00036, EC 4.2.1.24). Catalysed by porphobilinogen synthase: hemB (PVT68_09400).
(5) Porphobilinogen => Hydroxymethylbilane. 4 Porphobilinogen + H2O <=> Hydroxymethylbilane + 4 Ammonia (R00084, EC 2.5.1.61). Catalysed by hydroxymethylbilane synthase: hemC (PVT68_10040).
(6) Hydroxymethylbilane => Uroporphyrinogen III. Hydroxymethylbilane <=> Uroporphyrinogen III + H2O (R03165, EC 4.2.1.75). Catalysed by uroporphyrinogen-III synthase: PVT68_10045.
(7) Uroporphyrinogen III => Coproporphyrinogen III. Uroporphyrinogen III <=> Coproporphyrinogen III + 4 CO2 (R03197, EC 4.1.1.37). Catalysed by uroporphyrinogen decarboxylase: hemE (PVT68_09920).
(8) Coproporphyrinogen III => Protoporphyrinogen IX. Coproporphyrinogen III + Oxygen <=> Protoporphyrinogen IX + 2 CO2 + 2 H2O (R03220, EC 1.3.3.3). Catalysed by coproporphyrinogen III oxidase: hemF (PVT68_11190). Alternatively: Coproporphyrinogen III + 2 S-Adenosyl-L-methionine <=> Protoporphyrinogen IX + 2 CO2 + 2 L-Methionine + 2 5'-Deoxyadenosine (R06895, EC 1.3.98.3). Catalysed by oxygen-independent coproporphyrinogen III oxidase: hemN (PVT68_15090).
(9) Protoporphyrinogen IX => Protoporphyrin. Protoporphyrinogen IX + 3 Acceptor <=> Protoporphyrin + 3 Reduced acceptor (R12605, EC 1.3.99.-). Catalysed by protoporphyrinogen IX oxidase: hemJ (PVT68_09375).
(10) Protoporphyrin => Heme. Protoporphyrin + Fe2+ <=> Heme + 2 H+ (R00310, EC 4.98.1.1). Catalysed by protoporphyrin/coproporphyrin ferrochelatase: hemH (PVT68_00110).

[Ubiquinone biosynthesis, prokaryotes, chorismate (+ polyprenyl-PP) => ubiquinol (module M00117, complete in this genome)]
(1) Chorismate <=> 4-Hydroxybenzoate. 4-Hydroxybenzoate + Pyruvate <=> Chorismate (R01302, EC 4.1.3.40). Catalysed by chorismate lyase: PVT68_11810.
(2) 4-Hydroxybenzoate + all-trans-Polyprenyl diphosphate => 4-Hydroxy-3-polyprenylbenzoate. all-trans-Polyprenyl diphosphate + 4-Hydroxybenzoate <=> 4-Hydroxy-3-polyprenylbenzoate + Diphosphate (R05000, EC 2.5.1.39). Catalysed by 4-hydroxybenzoate polyprenyltransferase: ubiA (PVT68_11805).
(3) 4-Hydroxy-3-polyprenylbenzoate => 2-Polyprenylphenol. 2-Polyprenylphenol + CO2 <=> 4-Hydroxy-3-polyprenylbenzoate (R04985, EC 4.1.1.98). Catalysed by 4-hydroxy-3-polyprenylbenzoate decarboxylase: ubiD (PVT68_10075); flavin prenyltransferase: PVT68_06735.
(4) 2-Polyprenylphenol => 2-Polyprenyl-6-hydroxyphenol. 2-Polyprenylphenol + NADPH + H+ + Oxygen <=> 2-Polyprenyl-6-hydroxyphenol + NADP+ + H2O (R08768, EC 1.14.13.240). Catalysed by 2-polyprenylphenol 6-hydroxylase: PVT68_14320.
(5) 2-Polyprenyl-6-hydroxyphenol => 2-Polyprenyl-6-methoxyphenol. 2-Polyprenyl-6-hydroxyphenol + S-Adenosyl-L-methionine <=> 2-Polyprenyl-6-methoxyphenol + S-Adenosyl-L-homocysteine (R08769, EC 2.1.1.222). Catalysed by 2-polyprenyl-6-hydroxyphenyl methylase / 3-demethylubiquinone-9 3-methyltransferase: ubiG (PVT68_00350).
(6) 2-Polyprenyl-6-methoxyphenol => 2-Methoxy-6-all-trans-polyprenyl-1,4-benzoquinol. 2-Polyprenyl-6-methoxyphenol + Oxygen <=> 2-Methoxy-6-all-trans-polyprenyl-1,4-benzoquinol + H2O (R12658, EC 1.14.13.-). Catalysed by 2-octaprenyl-6-methoxyphenol hydroxylase: ubiH (PVT68_14315).
(7) 2-Methoxy-6-all-trans-polyprenyl-1,4-benzoquinol => 5-Methoxy-2-methyl-3-(all-trans-polyprenyl)benzene-1,4-diol. S-Adenosyl-L-methionine + 2-Methoxy-6-all-trans-polyprenyl-1,4-benzoquinol <=> S-Adenosyl-L-homocysteine + 5-Methoxy-2-methyl-3-(all-trans-polyprenyl)benzene-1,4-diol (R09737, EC 2.1.1.201). Catalysed by demethylmenaquinone methyltransferase / 2-methoxy-6-polyprenyl-1,4-benzoquinol methylase: ubiE (PVT68_12140).
(8) 5-Methoxy-2-methyl-3-(all-trans-polyprenyl)benzene-1,4-diol => 3-Demethylubiquinol. 5-Methoxy-2-methyl-3-(all-trans-polyprenyl)benzene-1,4-diol + Reduced acceptor + Oxygen <=> 3-Demethylubiquinol + Acceptor + H2O (R12067, EC 1.14.99.60). Catalysed by 3-demethoxyubiquinol 3-hydroxylase: coq7 (PVT68_09510).
(9) 3-Demethylubiquinol => Ubiquinol. S-Adenosyl-L-methionine + 3-Demethylubiquinol <=> S-Adenosyl-L-homocysteine + Ubiquinol (R12657, EC 2.1.1.64). Catalysed by 2-polyprenyl-6-hydroxyphenyl methylase / 3-demethylubiquinone-9 3-methyltransferase: ubiG.

[Siroheme biosynthesis, glutamyl-tRNA => siroheme (module M00846, complete in this genome)]
(1) L-Glutamyl-tRNA(Glu) => (S)-4-Amino-5-oxopentanoate. Reaction R04109 (hemA), as in step 2 of module M00121.
(2) (S)-4-Amino-5-oxopentanoate => 5-Aminolevulinate. Reaction R02272 (hemL), as in step 3 of module M00121.
(3) 5-Aminolevulinate => Porphobilinogen. Reaction R00036 (hemB), as in step 4 of module M00121.
(4) Porphobilinogen => Hydroxymethylbilane. Reaction R00084 (hemC), as in step 5 of module M00121.
(5) Hydroxymethylbilane => Uroporphyrinogen III. Reaction R03165 (PVT68_10045), as in step 6 of module M00121.
(6) Uroporphyrinogen III => Precorrin 2. 2 S-Adenosyl-L-methionine + Uroporphyrinogen III <=> 2 S-Adenosyl-L-homocysteine + Precorrin 2 (R03194, EC 2.1.1.107). Catalysed by uroporphyrin-III C-methyltransferase / precorrin-2 dehydrogenase / sirohydrochlorin ferrochelatase: cysG (PVT68_01975); uroporphyrin-III C-methyltransferase: PVT68_10050.
(7) Precorrin 2 => Sirohydrochlorin. Precorrin 2 + NAD+ <=> Sirohydrochlorin + NADH + H+ (R03947, EC 1.3.1.76). Catalysed by uroporphyrin-III C-methyltransferase / precorrin-2 dehydrogenase / sirohydrochlorin ferrochelatase: cysG.
(8) Sirohydrochlorin => Siroheme. Siroheme + 2 H+ <=> Fe2+ + Sirohydrochlorin (R02864, EC 4.99.1.4). Catalysed by uroporphyrin-III C-methyltransferase / precorrin-2 dehydrogenase / sirohydrochlorin ferrochelatase: cysG.

[Tetrahydrofolate biosynthesis, GTP => THF (module M00126, complete in this genome)]
(1) GTP => Formamidopyrimidine nucleoside triphosphate. GTP + H2O <=> Formamidopyrimidine nucleoside triphosphate (R00428, EC 3.5.4.16). Catalysed by GTP cyclohydrolase IA: folE (PVT68_06025).
(2) Formamidopyrimidine nucleoside triphosphate => 2,5-Diaminopyrimidine nucleoside triphosphate. Formamidopyrimidine nucleoside triphosphate + H2O <=> 2,5-Diaminopyrimidine nucleoside triphosphate + Formate (R05046, EC 3.5.4.16). Catalysed by GTP cyclohydrolase IA: folE.
(3) 2,5-Diaminopyrimidine nucleoside triphosphate <=> 2,5-Diamino-6-(5'-triphosphoryl-3',4'-trihydroxy-2'-oxopentyl)-amino-4-oxopyrimidine (R05048, EC 3.5.4.16). Catalysed by GTP cyclohydrolase IA: folE.
(4) 2,5-Diamino-6-(5'-triphosphoryl-3',4'-trihydroxy-2'-oxopentyl)-amino-4-oxopyrimidine => 7,8-Dihydroneopterin 3'-triphosphate. 7,8-Dihydroneopterin 3'-triphosphate + H2O <=> 2,5-Diamino-6-(5'-triphosphoryl-3',4'-trihydroxy-2'-oxopentyl)-amino-4-oxopyrimidine (R04639, EC 3.5.4.16). Catalysed by GTP cyclohydrolase IA: folE.
(5) 7,8-Dihydroneopterin 3'-triphosphate => Dihydroneopterin phosphate. Reaction R04638. No gene is listed for this step.
(6) Dihydroneopterin phosphate => 7,8-Dihydroneopterin. Reaction R04621. No gene is listed for this step.
Alternative to steps 5-6: 7,8-Dihydroneopterin 3'-triphosphate => 7,8-Dihydroneopterin. 7,8-Dihydroneopterin 3'-triphosphate + 3 H2O <=> 7,8-Dihydroneopterin + 3 Orthophosphate (R04620, EC 3.1.3.1). Catalysed by alkaline phosphatase: PVT68_12130, PVT68_13170; alkaline phosphatase D: PVT68_10465.
(7) 7,8-Dihydroneopterin => 6-(Hydroxymethyl)-7,8-dihydropterin. 7,8-Dihydroneopterin <=> Glycolaldehyde + 6-(Hydroxymethyl)-7,8-dihydropterin (R03504, EC 4.1.2.25). Catalysed by 7,8-dihydroneopterin aldolase/epimerase/oxygenase: folB (PVT68_13720).
(8) 6-(Hydroxymethyl)-7,8-dihydropterin => 6-Hydroxymethyl-7,8-dihydropterin diphosphate. ATP + 6-(Hydroxymethyl)-7,8-dihydropterin <=> AMP + 6-Hydroxymethyl-7,8-dihydropterin diphosphate (R03503, EC 2.7.6.3). Catalysed by 2-amino-4-hydroxy-6-hydroxymethyldihydropteridine diphosphokinase: folK (PVT68_06925), folK (PVT68_13725).
(9) From the product of step 7: 6-(Hydroxymethyl)-7,8-dihydropterin => Dihydropteroate. 6-(Hydroxymethyl)-7,8-dihydropterin + 4-Aminobenzoate <=> Dihydropteroate + H2O (R03066, EC 2.5.1.15). Catalysed by dihydropteroate synthase: folP (PVT68_16025).
(10) From the product of step 8: 6-Hydroxymethyl-7,8-dihydropterin diphosphate => Dihydropteroate. 6-Hydroxymethyl-7,8-dihydropterin diphosphate + 4-Aminobenzoate <=> Diphosphate + Dihydropteroate (R03067, EC 2.5.1.15). Catalysed by dihydropteroate synthase: folP.
(11) Dihydropteroate => Dihydrofolate. ATP + Dihydropteroate + L-Glutamate <=> ADP + Orthophosphate + Dihydrofolate (R02237, EC 6.3.2.12, 6.3.2.17). Catalysed by dihydrofolate synthase / folylpolyglutamate synthase: folC (PVT68_05945).
(12) Dihydrofolate <=> Tetrahydrofolate. Tetrahydrofolate + NAD+ <=> Dihydrofolate + NADH + H+ (R00936, EC 1.5.1.3). Catalysed by dihydrofolate reductase: PVT68_14420. Alternatively: Tetrahydrofolate + NADP+ <=> Dihydrofolate + NADPH + H+ (R00939, EC 1.5.1.3). Catalysed by dihydrofolate reductase: PVT68_14420.

[Pyridoxal phosphate biosynthesis, erythrose-4P => pyridoxal-P (module M00124, complete in this genome)]
(1) D-Erythrose 4-phosphate <=> 4-Phospho-D-erythronate. D-Erythrose 4-phosphate + NAD+ + H2O <=> 4-Phospho-D-erythronate + NADH + H+ (R01825, EC 1.2.1.72). Catalysed by D-erythrose 4-phosphate dehydrogenase: gap (PVT68_13275).
(2) 4-Phospho-D-erythronate <=> 2-Oxo-3-hydroxy-4-phosphobutanoate. 4-Phospho-D-erythronate + NAD+ <=> 2-Oxo-3-hydroxy-4-phosphobutanoate + NADH + H+ (R04210, EC 1.1.1.290). Catalysed by erythronate-4-phosphate dehydrogenase: PVT68_04030.
(3) 2-Oxo-3-hydroxy-4-phosphobutanoate <=> O-Phospho-4-hydroxy-L-threonine. O-Phospho-4-hydroxy-L-threonine + 2-Oxoglutarate <=> 2-Oxo-3-hydroxy-4-phosphobutanoate + L-Glutamate (R05085, EC 2.6.1.52). Catalysed by phosphoserine aminotransferase: serC (PVT68_00365).
(4) O-Phospho-4-hydroxy-L-threonine => 2-Amino-3-oxo-4-phosphonooxybutyrate. O-Phospho-4-hydroxy-L-threonine + NAD+ <=> 2-Amino-3-oxo-4-phosphonooxybutyrate + NADH + H+ (R05681, EC 1.1.1.262). Catalysed by 4-hydroxythreonine-4-phosphate dehydrogenase: pdxA (PVT68_13800).
(5) 2-Amino-3-oxo-4-phosphonooxybutyrate => 3-Amino-2-oxopropyl phosphate. 2-Amino-3-oxo-4-phosphonooxybutyrate <=> 3-Amino-2-oxopropyl phosphate + CO2 (R07406, EC 1.1.1.262). Catalysed by 4-hydroxythreonine-4-phosphate dehydrogenase: pdxA.
(6) 3-Amino-2-oxopropyl phosphate => Pyridoxine phosphate. 3-Amino-2-oxopropyl phosphate + 1-Deoxy-D-xylulose 5-phosphate <=> Pyridoxine phosphate + Orthophosphate + 2 H2O (R05838, EC 2.6.99.2). Catalysed by pyridoxine 5-phosphate synthase: PVT68_05500.
(7) Pyridoxine phosphate => Pyridoxal phosphate. Pyridoxine phosphate + Oxygen <=> Hydrogen peroxide + Pyridoxal phosphate (R00278, EC 1.4.3.5). Catalysed by pyridoxamine 5'-phosphate oxidase: pdxH (PVT68_05725).

[Pyrimidine ribonucleotide biosynthesis, UMP => UDP/UTP,CDP/CTP (module M00052, complete in this genome)]
(1) UMP <=> UDP. ATP + UMP <=> ADP + UDP (R00158, EC 2.7.4.22). Catalysed by uridylate kinase: pyrH (PVT68_17710).
(2) UDP <=> UTP. ATP + UDP <=> ADP + UTP (R00156, EC 2.7.4.6). Catalysed by nucleoside-diphosphate kinase: ndk (PVT68_06355).
(3) UTP => CTP. ATP + UTP + Ammonia <=> ADP + Orthophosphate + CTP (R00571, EC 6.3.4.2). Catalysed by CTP synthase: PVT68_04845. Alternatively: ATP + UTP + L-Glutamine + H2O <=> ADP + Orthophosphate + CTP + L-Glutamate (R00573, EC 6.3.4.2). Catalysed by CTP synthase: PVT68_04845.
(4) CTP <=> CDP. ATP + CDP <=> ADP + CTP (R00570, EC 2.7.4.6). Catalysed by nucleoside-diphosphate kinase: ndk.

[NAD biosynthesis, aspartate => quinolinate => NAD (module M00115, complete in this genome)]
(1) L-Aspartate => Iminoaspartate. L-Aspartate + Oxygen <=> Iminoaspartate + Hydrogen peroxide (R00481, EC 1.4.3.16). Catalysed by L-aspartate oxidase: nadB (PVT68_00015).
(2) Iminoaspartate => Quinolinate. Quinolinate + 2 H2O + Orthophosphate <=> Iminoaspartate + Glycerone phosphate (R04292, EC 2.5.1.72). Catalysed by quinolinate synthase: nadA (PVT68_07100).
(3) Quinolinate => Nicotinate D-ribonucleotide. Nicotinate D-ribonucleotide + Diphosphate + CO2 <=> Quinolinate + 5-Phospho-alpha-D-ribose 1-diphosphate (R03348, EC 2.4.2.19). Catalysed by nicotinate-nucleotide pyrophosphorylase (carboxylating): nadC (PVT68_18050).
(4) Nicotinate D-ribonucleotide => Deamino-NAD+. ATP + Nicotinate D-ribonucleotide <=> Diphosphate + Deamino-NAD+ (R03005, EC 2.7.7.18). Catalysed by nicotinate-nucleotide adenylyltransferase: nadD (PVT68_17130).
(5) Deamino-NAD+ => NAD+. ATP + Deamino-NAD+ + L-Glutamine + H2O <=> AMP + Diphosphate + NAD+ + L-Glutamate (R00257, EC 6.3.5.1). Catalysed by NAD+ synthase (glutamine-hydrolysing): PVT68_07775.

[Coenzyme A biosynthesis, pantothenate => CoA (module M00120, complete in this genome)]
(1) Pantothenate => D-4'-Phosphopantothenate. ATP + Pantothenate <=> ADP + D-4'-Phosphopantothenate (R03018, EC 2.7.1.33). Catalysed by type III pantothenate kinase: PVT68_08355.
(2) D-4'-Phosphopantothenate => (R)-4'-Phosphopantothenoyl-L-cysteine. CTP + D-4'-Phosphopantothenate + L-Cysteine <=> CMP + Diphosphate + (R)-4'-Phosphopantothenoyl-L-cysteine (R04231, EC 6.3.2.5). Catalysed by phosphopantothenoylcysteine decarboxylase / phosphopantothenate---cysteine ligase: coaBC (PVT68_11945).
(3) (R)-4'-Phosphopantothenoyl-L-cysteine => Pantetheine 4'-phosphate. (R)-4'-Phosphopantothenoyl-L-cysteine <=> Pantetheine 4'-phosphate + CO2 (R03269, EC 4.1.1.36). Catalysed by phosphopantothenoylcysteine decarboxylase / phosphopantothenate---cysteine ligase: coaBC.
(4) Pantetheine 4'-phosphate => Dephospho-CoA. ATP + Pantetheine 4'-phosphate <=> Diphosphate + Dephospho-CoA (R03035, EC 2.7.7.3). Catalysed by pantetheine-phosphate adenylyltransferase: coaD (PVT68_11975).
(5) Dephospho-CoA => CoA. ATP + Dephospho-CoA <=> ADP + CoA (R00130, EC 2.7.1.24). Catalysed by dephospho-CoA kinase: coaE (PVT68_06290).

[Biotin biosynthesis, pimeloyl-ACP/CoA => biotin (module M00123, complete in this genome)]
(1) Pimeloyl-[acyl-carrier protein] => 8-Amino-7-oxononanoate. Pimeloyl-[acyl-carrier protein] + L-Alanine <=> 8-Amino-7-oxononanoate + Acyl-carrier protein + CO2 (R10124, EC 2.3.1.47). Catalysed by 8-amino-7-oxononanoate synthase: bioF (PVT68_12960).
(2) New starting compound: Pimeloyl-CoA => 8-Amino-7-oxononanoate. Pimeloyl-CoA + L-Alanine <=> 8-Amino-7-oxononanoate + CoA + CO2 (R03210, EC 2.3.1.47). Catalysed by 8-amino-7-oxononanoate synthase: bioF.
(3) 8-Amino-7-oxononanoate => 7,8-Diaminononanoate. S-Adenosyl-L-methionine + 8-Amino-7-oxononanoate <=> S-Adenosyl-4-methylthio-2-oxobutanoate + 7,8-Diaminononanoate (R03231, EC 2.6.1.62). Catalysed by adenosylmethionine---8-amino-7-oxononanoate aminotransferase: bioA (PVT68_17585).
(4) 7,8-Diaminononanoate => Dethiobiotin. ATP + 7,8-Diaminononanoate + CO2 <=> ADP + Orthophosphate + Dethiobiotin (R03182, EC 6.3.3.3). Catalysed by dethiobiotin synthetase: bioD (PVT68_09715).
(5) Dethiobiotin => Biotin. Dethiobiotin + Sulfur donor + 2 S-Adenosyl-L-methionine + 2 e- + 2 H+ <=> Biotin + 2 L-Methionine + 2 5'-Deoxyadenosine (R01078, EC 2.8.1.6). Catalysed by biotin synthase: bioB (PVT68_12955).

[Molybdenum cofactor biosynthesis, GTP => molybdenum cofactor (module M00880, complete in this genome)]
(1) GTP => (8S)-3',8-Cyclo-7,8-dihydroguanosine 5'-triphosphate. GTP + S-Adenosyl-L-methionine + Reduced acceptor <=> (8S)-3',8-Cyclo-7,8-dihydroguanosine 5'-triphosphate + 5'-Deoxyadenosine + L-Methionine + Acceptor (R09394, EC 4.1.99.22). Catalysed by GTP 3',8-cyclase: moaA (PVT68_16330).
(2) (8S)-3',8-Cyclo-7,8-dihydroguanosine 5'-triphosphate => Precursor Z. (8S)-3',8-Cyclo-7,8-dihydroguanosine 5'-triphosphate + H2O <=> Precursor Z + Diphosphate (R11372, EC 4.6.1.17). Catalysed by cyclic pyranopterin monophosphate synthase: moaC (PVT68_16340).
(3) Precursor Z => Molybdopterin. Precursor Z + 2 Thiocarboxy-[sulfur-carrier protein] <=> Molybdopterin + 2 Sulfur-carrier protein (R09395, EC 2.8.1.12). Catalysed by molybdopterin synthase catalytic subunit: PVT68_16350.
(4) Molybdopterin => Adenylated molybdopterin. ATP + Molybdopterin <=> Diphosphate + Adenylated molybdopterin (R09726, EC 2.7.7.75). Catalysed by molybdopterin adenylyltransferase: moaB (PVT68_16335).
(5) Adenylated molybdopterin => Molybdoenzyme molybdenum cofactor. Adenylated molybdopterin + Molybdate <=> Molybdoenzyme molybdenum cofactor + AMP + H2O (R09735, EC 2.10.1.1). Catalysed by molybdopterin molybdotransferase: PVT68_15935.

[Adenine ribonucleotide biosynthesis, IMP => ADP,ATP (module M00049, complete in this genome)]
(1) IMP => N6-(1,2-Dicarboxyethyl)-AMP. GTP + IMP + L-Aspartate <=> GDP + Orthophosphate + N6-(1,2-Dicarboxyethyl)-AMP (R01135, EC 6.3.4.4). Catalysed by adenylosuccinate synthase: PVT68_09825.
(2) N6-(1,2-Dicarboxyethyl)-AMP => AMP. N6-(1,2-Dicarboxyethyl)-AMP <=> Fumarate + AMP (R01083, EC 4.3.2.2). Catalysed by adenylosuccinate lyase: purB (PVT68_01890).
(3) AMP => ADP. ATP + AMP <=> 2 ADP (R00127, EC 2.7.4.3). Catalysed by adenylate kinase: adk (PVT68_00105).
(4) ADP => ATP. ATP + NDP <=> ADP + Nucleoside triphosphate (R00331, EC 2.7.4.6). Catalysed by nucleoside-diphosphate kinase: ndk.

[Lipoic acid biosynthesis, plants and bacteria, octanoyl-ACP => dihydrolipoyl-E2/H (module M00881, complete in this genome)]
(1) Octanoyl-[acp] => [Lipoyl-carrier protein E2]-N6-octanoyl-L-lysine. Octanoyl-[acp] + Lipoyl-carrier protein E2 <=> [Lipoyl-carrier protein E2]-N6-octanoyl-L-lysine + Acyl-carrier protein (R12427, EC 2.3.1.181). Catalysed by lipoyl(octanoyl) transferase: lipB (PVT68_17175).
(2) [Lipoyl-carrier protein E2]-N6-octanoyl-L-lysine => Enzyme N6-(dihydrolipoyl)lysine. [Lipoyl-carrier protein E2]-N6-octanoyl-L-lysine + [Fe-S] cluster scaffold protein carrying a [4Fe-4S]2+ cluster + 2 S-Adenosyl-L-methionine + 2 Reduced [2Fe-2S] ferredoxin + 8 H+ <=> Enzyme N6-(dihydrolipoyl)lysine + [Fe-S] cluster scaffold protein + 2 Hydrogen sulfide + 4 Fe2+ + 2 L-Methionine + 2 5'-Deoxyadenosine + 2 Oxidized [2Fe-2S] ferredoxin (R12423, EC 2.8.1.8). Catalysed by lipoyl synthase: lipA (PVT68_17180).
(3) From the substrate of step 1: Octanoyl-[acp] => [Glycine cleavage system H]-N6-octanoyl-L-lysine. Octanoyl-[acp] + Glycine cleavage system H <=> [Glycine cleavage system H]-N6-octanoyl-L-lysine + Acyl-carrier protein (R12428, EC 2.3.1.181). Catalysed by lipoyl(octanoyl) transferase: lipB.
(4) [Glycine cleavage system H]-N6-octanoyl-L-lysine => Dihydrolipoylprotein. [Glycine cleavage system H]-N6-octanoyl-L-lysine + [Fe-S] cluster scaffold protein carrying a [4Fe-4S]2+ cluster + 2 S-Adenosyl-L-methionine + 2 Reduced [2Fe-2S] ferredoxin + 8 H+ <=> Dihydrolipoylprotein + [Fe-S] cluster scaffold protein + 2 Hydrogen sulfide + 4 Fe2+ + 2 L-Methionine + 2 5'-Deoxyadenosine + 2 Oxidized [2Fe-2S] ferredoxin (R12424, EC 2.8.1.8). Catalysed by lipoyl synthase: lipA.

[Glutathione biosynthesis, glutamate => glutathione (module M00118, complete in this genome)]
(1) L-Glutamate => gamma-L-Glutamyl-L-cysteine. ATP + L-Glutamate + L-Cysteine <=> ADP + Orthophosphate + gamma-L-Glutamyl-L-cysteine (R00894, EC 6.3.2.2). Catalysed by glutamate---cysteine ligase: gshA (PVT68_12065).
(2) gamma-L-Glutamyl-L-cysteine => Glutathione. ATP + gamma-L-Glutamyl-L-cysteine + Glycine <=> ADP + Orthophosphate + Glutathione (R00497, EC 6.3.2.3). Catalysed by glutathione synthase: gshB (PVT68_10020).
